AGORA2 Campylobacter jejuni RM1221: NAD metabolism
Organism: Campylobacter jejuni RM1221
12 reactions and 11 genes.

1. NAD Kinase (NADK), EC 2.7.1.23
   ATP + NAD+ -> ADP + H+ + NADP+  (cytosol)
   Genes: CJE_RS03710
   Rhea 18632; KEGG R00104; MetaNetX MNXR101882

2. NAD kinase (dTTP) (NADK2), EC 2.7.1.23
   dTTP + NAD+ -> dTDP + H+ + NADP+  (cytosol)
   Genes: CJE_RS03710
   MetaNetX MNXR94325

3. nicotinamide-nucleotide adenylyltransferase (NMNAT), EC 2.7.7.1, 2.7.7.18
   ATP + H+ + NMN -> NAD+ + Diphosphate  (cytosol)
   Genes: CJE_RS07900
   Rhea 21363; KEGG R00137; MetaNetX MNXR95841

4. NMN phosphatase (NMNPH), EC 3.1.3.2
   ADP + H+ + NMN -> ATP + N-Ribosylnicotinamide  (cytosol)
   Genes: CJE_RS03455
   MetaNetX MNXR4644

5. Purine-Nucleoside Phosphorylase (PNP), EC 2.4.2.-, 2.4.2.1
   phosphate + N-Ribosylnicotinamide <-> H+ + Nicotinamide + alpha-D-Ribose 1-phosphate  (cytosol)
   Genes: WP_002867515.1
   KEGG R02294; MetaNetX MNXR103048

6. nicotinamidase (NNAM), EC 3.5.1.19
   H2O + Nicotinamide -> Nicotinate + Ammonium  (cytosol)
   Genes: CJE_RS00595
   MetaNetX MNXR83458

7. NAPRTase (NAPRT), EC 2.4.2.11
   H+ + Nicotinate + 5-Phospho-alpha-D-ribose 1-diphosphate -> Nicotinate D-ribonucleotide + Diphosphate  (cytosol)
   Genes: WP_002852389.1 or WP_011049642.1 or CJE_RS01385
   MetaNetX MNXR101910

8. Nicotinate-Nucleotide Adenylyltransferase (NNATr), EC 2.7.7.1, 2.7.7.18
   ATP + H+ + Nicotinate D-ribonucleotide -> Deamino-NAD+ + Diphosphate  (cytosol)
   Genes: 195099.5.1603_4.peg
   Rhea 22863; KEGG R03005; MetaNetX MNXR101978

9. NAD synthase (nh3) (NADS1), EC 6.3.1.5, 6.3.5.1
   ATP + Deamino-NAD+ + Ammonium -> AMP + H+ + NAD+ + Diphosphate  (cytosol)
   Genes: 195099.5.914.peg
   Rhea 21191; KEGG R00189; MetaNetX MNXR101897

10. NAD Synthase (Glutamine-Hydrolysing) (NADS2), EC 6.3.5.1
   ATP + Deamino-NAD+ + L-glutamine + H2O -> AMP + L-glutamate + H+ + NAD+ + Diphosphate  (cytosol)
   Genes: WP_002858611.1
   Rhea 24387; KEGG R00257; MetaNetX MNXR97678

11. Nicotinate-nucleotide dimethylbenzimidazole phosphoribosyltransferase (NNDMBRT), EC 2.4.2.21
   5,6-Dimethylbenzimidazole + Nicotinate D-ribonucleotide -> N1-(5-Phospho-alpha-D-ribosyl)-5,6-dimethylbenzimidazole + H+ + Nicotinate  (cytosol)
   MetaNetX MNXR3837

12. nucleotide phosphatase (NP1_r), EC 2.4.2.1
   H+ + Nicotinate + alpha-D-Ribose 1-phosphate <-> Nicotinate D-ribonucleoside + phosphate  (cytosol)
   Genes: WP_002867515.1
   MetaNetX MNXR3856

Genes: CJE_RS03710, 195099.5.914.peg, WP_002858611.1, WP_002852389.1, WP_011049642.1, CJE_RS01385, CJE_RS07900, CJE_RS03455, CJE_RS00595, 195099.5.1603_4.peg, WP_002867515.1